bin_216 (David-Lee86/min-com-choc): L-cysteine degradation II
Organism: an organism or community that the file does not name
3 reactions.

1. RXN-15129
   L-cysteine -> 2-aminoprop-2-enoate + hydrogen sulfide  (cytosol)

2. RXN-15124
   2-aminoprop-2-enoate -> 2-iminopropanoate  (cytosol)

3. RXN-15127
   2-iminopropanoate + H2O -> pyruvate + ammonium  (cytosol)